DNA replication - Bacillus cereus ATCC 14579
KEGG pathway bce03030
Organism: Bacillus cereus ATCC 14579 (Prokaryotes > Bacteria > Bacilli > Bacillus)
Projected from a reference pathway through KEGG orthologs, so not all of it need apply to this organism.
Class: Genetic Information Processing > Replication and repair

A complex network of interacting proteins and enzymes is required for DNA replication. Generally, DNA replication follows a multistep enzymatic pathway. At the DNA replication fork, a DNA helicase (DnaB or MCM complex) precedes the DNA synthetic machinery and unwinds the duplex parental DNA in cooperation with the SSB or RPA. On the leading strand, replication occurs continuously in a 5 to 3 direction, whereas on the lagging strand, DNA replication occurs discontinuously by synthesis and joining of short Okazaki fragments. In prokaryotes, the leading strand replication apparatus consists of a DNA polymerase (pol III core), a sliding clamp (beta), and a clamp loader (gamma delta complex). The DNA primase (DnaG) is needed to form RNA primers. Normally, during replication of the lagging-strand DNA template, an RNA primer is removed either by an RNase H or by the 5 to 3 exonuclease activity of DNA pol I, and the DNA ligase joins the Okazaki fragments. In eukaryotes, three DNA polymerases (alpha, delta, and epsilon) have been identified. DNA primase forms a permanent complex with DNA polymerase alpha. PCNA and RFC function as a clamp and a clamp loader. FEN 1 and RNase H1 remove the RNA from the Okazaki fragments and DNA ligase I joins the DNA.

Genes:
- BC3611: DNA polymerase III alpha subunit [K02342; EC 2.7.7.7]
- BC4605: DNA polymerase III alpha subunit [K02337; EC 2.7.7.7]
- BC3816: DNA polymerase III alpha subunit [K03763; EC 2.7.7.7]
- BC0024: DNA polymerase III subunit gamma/tau [K02343; EC 2.7.7.7]
- BC0037: DNA polymerase III, delta' subunit [K02341; EC 2.7.7.7]
- BC4321: DNA polymerase III, delta subunit [K02340; EC 2.7.7.7]
- BC0002: DNA polymerase III, beta chain [K02338; EC 2.7.7.7]
- BC2693: DNA polymerase III, beta chain [K02338; EC 2.7.7.7]
- BC0956: Replicative DNA helicase [K02314; EC 5.6.2.3]
- BC4290: DNA primase [K02316; EC 2.7.7.101]
- BC2154: Single-strand DNA binding protein [K03111]
- BC5475: Single-strand DNA binding protein [K03111]
- BC1597: Ribonuclease HI [K03469; EC 3.1.26.4]
- BC1600: Ribonuclease H [K03469; EC 3.1.26.4]
- BC3835: Ribonuclease HII [K03470; EC 3.1.26.4]
- BC4556: Ribonuclease HII [K03471; EC 3.1.26.4]
- BC4587: DNA polymerase I [K02335; EC 2.7.7.7]
- BC0341: NAD-dependent DNA ligase [K01972; EC 6.5.1.2]
